One subsystem of AGORA2 Paenibacillus sp HGF5, a genome-scale metabolic model of Paenibacillus sp HGF5, version 2.01: 12 reactions and 13 genes.
Reactions are grouped by the subsystem they have in other AGORA2 strains.

1. 3,4-Dihydroxy-2-butanone-4-phosphate synthase, EC 4.1.99.12
   D-ribulose 5-phosphate(2-) => 3,4-dihydroxy-2-butanone 4-phosphate + Formate + H+  (cytoplasm)
   Genes: HMPREF9412_RS27955 and HMPREF9412_RS27955

2. riboflavin synthase, EC 2.5.1.9
   4-(1-D-Ribitylamino)-5-aminouracil + 3,4-dihydroxy-2-butanone 4-phosphate => 6,7-Dimethyl-8-(1-D-ribityl)lumazine + 2 H2O + phosphate  (cytoplasm)
   Genes: HMPREF9412_RS27950

3. riboflavin synthase, EC 2.5.1.9
   2 6,7-Dimethyl-8-(1-D-ribityl)lumazine => 4-(1-D-Ribitylamino)-5-aminouracil + Riboflavin  (cytoplasm)
   Genes: HMPREF9412_RS27960

4. Riboflavin Kinase, EC 2.7.1.26
   ATP + Riboflavin => ADP + FMN + H+  (cytoplasm)
   Genes: HMPREF9412_RS25525 and HMPREF9412_RS25525

5. FMN Adenylyltransferase, EC 2.7.7.2
   ATP + FMN + H+ => FAD + Diphosphate  (cytoplasm)
   Genes: HMPREF9412_RS25525 and HMPREF9412_RS25525

6. FMN reductase, EC 1.5.1.29
   FMN + H+ + NADH => Reduced FMN + NAD+  (cytoplasm)
   Genes: HMPREF9412_RS00560 or HMPREF9412_RS13900

7. Ferroxidase, EC 1.16.3.1
   4 Fe2+ + 4 H+ + O2 => 4 Fe3+ + 2 H2O  (cytoplasm)
   Genes: HMPREF9412_RS11495 or HMPREF9412_RS30290

8. GTP cyclohydrolase II, EC 3.5.4.25
   GTP + 3 H2O => 2,5-Diamino-6-hydroxy-4-(5-phosphoribosylamino)-pyrimidine + Formate + 2 H+ + Diphosphate  (cytoplasm)
   Genes: HMPREF9412_RS27955

9. diaminohydroxyphosphoribosylaminopyrimidine deaminase, EC 3.5.4.26
   2,5-Diamino-6-hydroxy-4-(5-phosphoribosylamino)-pyrimidine + H2O + H+ => 5-Amino-6-(5-phosphoribosylamino)uracil + Ammonium  (cytoplasm)
   Genes: HMPREF9412_RS27965 and HMPREF9412_RS27965

10. 5-amino-6-(5-phosphoribosylamino)uracil reductase, EC 1.1.1.193
   5-Amino-6-(5-phosphoribosylamino)uracil + H+ + NADPH => 5-Amino-6-(5-phosphoribitylamino)uracil + NADP+  (cytoplasm)
   Genes: HMPREF9412_RS27965

11. GTP diphosphokinase, EC 2.7.6.5
   ATP + GTP => AMP + Guanosine 3-diphosphate 5-triphosphate + H+  (cytoplasm)
   Genes: HMPREF9412_RS16510 or HMPREF9412_RS08700 or HMPREF9412_RS26075

12. 5-Nucleotidase (dTMP), EC 3.1.3.35, 3.1.3.5, 3.1.3.89
   H2O + NMN => phosphate + N-Ribosylnicotinamide  (cytoplasm)
   Genes: HMPREF9412_RS21845

Subsystem: Vitamin B2 metabolism